Lactobacillus florum 8D (Tjmoutinho/Lactobacillus): genome-scale metabolic model of Fructilactobacillus florum
File 1221538.3.xml in the GitHub repository Tjmoutinho/Lactobacillus.

The model has 843 reactions, 938 metabolites and 335 genes. Metabolites by compartment: cytosol 856, extracellular 82.
The model file names no subsystems; reactions are grouped by the subsystem or pathway that their identifiers have in BiGG, VMH, KEGG or MetaCyc, so a group may be only a fragment of its pathway.

Subsystems (reactions, genes):
- Reactions with no subsystem: 237, 157
- Transport: 84, 39
- Exchange and demand reactions: 83, 0
- Pyrimidine metabolism: 38, 33
- Purine metabolism: 33, 25
- Porphyrin and chlorophyll metabolism: 25, 2
- Fatty acid biosynthesis: 18, 4
- Glycolysis / Gluconeogenesis: 17, 18
- Fatty acid elongation: 13, 2
- Arginine and proline metabolism: 12, 7
- Pentose phosphate pathway: 12, 12
- Terpenoid backbone biosynthesis: 10, 9
- Pantothenate and CoA biosynthesis: 9, 4
- One carbon pool by folate: 9, 6
- Alanine, aspartate and glutamate metabolism: 9, 9
- Glycine, serine and threonine metabolism: 8, 9
- Pyruvate metabolism: 8, 8
- Amino sugar and nucleotide sugar metabolism: 8, 7
- Nicotinate and nicotinamide metabolism: 8, 7
- Peptidoglycan biosynthesis: 7, 4
- Lysine biosynthesis: 7, 4
- Valine, leucine and isoleucine degradation: 7, 2
- Naphthalene degradation: 7, 4
- Ubiquinone and other terpenoid-quinone biosynthesis: 7, 1
- Propanoate metabolism: 6, 6
- Pentose and glucuronate interconversions: 6, 6
- Galactose metabolism: 6, 4
- Primary bile acid biosynthesis: 6, 2
- Glycerophospholipid metabolism: 6, 4
- Thiamine metabolism: 6, 6
- Anthocyanin biosynthesis: 6, 1
- Carotenoid biosynthesis: 5, 3
- Cysteine and methionine metabolism: 5, 5
- Glutathione metabolism: 4, 3
- Atrazine degradation: 4, 2
- Geraniol degradation: 4, 2
- Retinol metabolism: 4, 4
- Fructose and mannose metabolism: 4, 4
- Methane metabolism: 3, 4
- alpha-Linolenic acid metabolism: 3, 1
- Fatty Acid Degradation: 3, 5
- Butanoate metabolism: 3, 2
- Drug metabolism - cytochrome P450: 3, 3
- D-Glutamine and D-glutamate metabolism: 3, 3
- Limonene and pinene degradation: 2, 1
- Vitamin B6 metabolism: 2, 1
- Taurine and hypotaurine metabolism: 2, 2
- Phenylalanine metabolism: 2, 2
- Steroid biosynthesis: 2, 1
- Riboflavin metabolism: 2, 1
- Carbon fixation in photosynthetic organisms: 2, 2
- Ether lipid metabolism: 2, 1
- Polycyclic aromatic hydrocarbon degradation: 2, 1
- Lysine degradation: 2, 1
- Chloroalkane and chloroalkene degradation: 2, 3
- Histidine metabolism: 2, 2
- Streptomycin biosynthesis: 2, 3
- Nitrogen metabolism: 2, 1
- Tryptophan metabolism: 2, 1
- D-Alanine metabolism: 2, 2
- Glycerolipid metabolism: 2, 5
- Tyrosine metabolism: 2, 4
- Folate biosynthesis: 2, 1
- superpathway of chorismate metabolism: 2, 0
- Benzoate degradation: 1, 1
- (aminomethyl)phosphonate degradation: 1, 1
- Phosphonate and phosphinate metabolism: 1, 1
- pyruvate fermentation to opines: 1, 1
- Sphingolipid metabolism: 1, 2
- fructan biosynthesis: 1, 1
- citrate lyase activation: 1, 1
- Clavulanic acid biosynthesis: 1, 2
- acetyl-CoA fermentation to butanoate II: 1, 1
- Synthesis and degradation of ketone bodies: 1, 1
- succinoglycan biosynthesis: 1, 1
- Flavone and flavonol biosynthesis: 1, 1
- rubber biosynthesis: 1, 1
- beta-Alanine metabolism: 1, 1
- sophoraflavanone G biosynthesis: 1, 1
- heterolactic fermentation: 1, 1
- ATP biosynthesis: 1, 4
- Citrate cycle (TCA cycle): 1, 1
- Lipopolysaccharide biosynthesis: 1, 1
- superpathway of methylglyoxal degradation: 1, 2
- Toluene degradation: 1, 1
- Cyanoamino acid metabolism: 1, 1
- Metabolism of xenobiotics by cytochrome P450: 1, 3
- Ascorbate and aldarate metabolism: 1, 1
- Glycosphingolipid biosynthesis - ganglio series: 1, 1
- L-methionine salvage from L-homocysteine: 1, 1
- L-lysine biosynthesis V: 1, 1
- Drug metabolism - other enzymes: 1, 1
- C5-Branched dibasic acid metabolism: 1, 1
- sedoheptulose bisphosphate bypass: 1, 2
- pyruvate fermentation to ethanol II: 1, 1
- pentose phosphate pathway (oxidative branch) I: 1, 1
- L-isoleucine degradation I: 1, 0
- enterobacterial common antigen biosynthesis: 1, 0
- Glyoxylate and dicarboxylate metabolism: 1, 0
- poly(ribitol phosphate) wall teichoic acid biosynthesis I (B. subtilis): 1, 0
- L-leucine degradation I: 1, 0

Biomass reaction GramPositiveBiomass auto biomass: 41.2914 ATP + 0.00793966 NAD + 0.00793966 NADP + 0.00793966 CoA + 0.00793966 FAD + 0.00793966 Pyridoxal phosphate + 0.00793966 S-Adenosyl-L-methionine + 0.261005 L-Glutamate + 0.00793966 Heme + 0.00793966 Mn2+ + 0.409331 Glycine + 0.00793966 Zn2+ + 0.267561 L-Alanine + 0.0424026 GTP + 0.323695 L-Lysine + 0.148326 L-Aspartate + 0.00793966 GSH + 0.00793966 Sulfate + 0.193398 L-Arginine + 0.0261242 CTP + 0.261005 L-Glutamine + 0.216753 L-Serine + 0.00793966 TPP + 0.00793966 Cu2+ + 0.113498 L-Methionine + 0.0282247 UTP + 0.00793966 Ca2+ + 0.0544956 L-Tryptophan + 0.176189 L-Phenylalanine + 41.257 H+ + 0.11104 L-Tyrosine + 0.056954 L-Cysteine + 0.00793966 Tetrahydrofolate + 0.00793966 Cl- + 0.34746 L-Leucine + 0.0157223 dATP + 0.00793966 Putrescine + 0.0819482 L-Histidine + 0.161028 L-Proline + 0.148326 L-Asparagine + 0.00793966 Co2+ + 0.307716 L-Valine + 0.186842 L-Threonine + 0.00793966 Calomide + 0.00793966 10-Formyltetrahydrofolate + 0.00793966 K+ + 0.00793966 Riboflavin + 0.0111534 dGTP + 0.00793966 Mg + 0.00793966 Spermidine + 0.270429 L-Isoleucine + 0.00793966 5-Methyltetrahydrofolate + 0.0111534 dCTP + 0.0157223 TTP + 0.00793966 Siroheme + 0.00180606 Bactoprenyl diphosphate + 0.00793966 Fe2+ + 0.00793966 fe3 + 0.00180606 tcam + 0.00793966 ACP + 0.00793966 2-Demethylmenaquinone 8 + 0.00793966 Menaquinone 8 + 0.00858713 phosphatidylethanolamine dioctadecanoyl + 0.00858713 Phosphatidylglycerol dioctadecanoyl + 0.00793966 Ubiquinone-8 + 0.00180606 Peptidoglycan polymer (n subunits) + 0.00180606 glycerol teichoic acid (n=45), linked, unsubstituted + 0.00180606 glycerol teichoic acid (n=45), linked, D-ala substituted + 0.00180606 glycerol teichoic acid (n=45), linked, glucose substituted + 0.00858713 Diisoheptadecanoylphosphatidylethanolamine + 0.00858713 Dianteisoheptadecanoylphosphatidylethanolamine + 0.00858713 Diisoheptadecanoylphosphatidylglycerol + 0.00858713 Dianteisoheptadecanoylphosphatidylglycerol + 0.00180606 Stearoyllipoteichoic acid (n=24), linked, unsubstituted + 0.00180606 Isoheptadecanoyllipoteichoic acid (n=24), linked, unsubstituted + 0.00180606 Anteisoheptadecanoyllipoteichoic acid (n=24), linked, unsubstituted + 0.00180606 Stearoyllipoteichoic acid (n=24), linked, glucose substituted + 0.00180606 Isoheptadecanoyllipoteichoic acid (n=24), linked, glucose substituted + 0.00180606 Anteisoheptadecanoyllipoteichoic acid (n=24), linked, glucose substituted + 0.00180606 Stearoyllipoteichoic acid (n=24), linked, N-acetyl-D-glucosamine + 0.00180606 Isoheptadecanoyllipoteichoic acid (n=24), linked, N-acetyl-D-glucosamine + 0.00180606 Anteisoheptadecanoyllipoteichoic acid (n=24), linked, N-acetyl-D-glucosamine + 0.00180606 Stearoyllipoteichoic acid (n=24), linked, D-alanine substituted + 0.00180606 Isoheptadecanoyllipoteichoic acid (n=24), linked, D-alanine substituted + 0.00180606 Anteisoheptadecanoyllipoteichoic acid (n=24), linked, D-alanine substituted + 0.00858713 Stearoylcardiolipin (B. subtilis) + 0.00858713 Isoheptadecanoylcardiolipin (B. subtilis) + 0.00858713 Anteisoheptadecanoylcardiolipin (B. subtilis) + Protein biosynthesis + DNA replication + RNA transcription => 45.354 H2O + 41.257 ADP + 41.2491 Phosphate + 0.184898 PPi + 0.00793966 Dimethylbenzimidazole + 0.00793966 Cobinamide + Biomass + 0.00793966 apo-ACP + 0.00722423 Peptidoglycan polymer (n-1 subunits)